SRR9219861.asm1 (Gibbons-Lab/2021_microbiome_course_data): Nitrogen metabolism
Organism: an organism or community that the file does not name
26 reactions and 31 genes.
The model file names no subsystems; reactions are grouped by the subsystem or pathway that their identifiers have in BiGG, VMH, KEGG or MetaCyc, so a group may be only a fragment of its pathway.

- Dopamine + H2O + O2 => 3,4-Dihydroxyphenylacetaldehyde + Hydrogen peroxide + Ammonium in the periplasm. 4-(2-Aminoethyl)-1,2-benzenediol:oxygen oxidoreductase(deaminating)(flavin-containing) (EC 1.4.3.21, 1.4.3.4, 1.4.9.2, 1.4.99.4), no gene assigned.
- Allantoin + H2O => Allantoate + H+ in the cytosol. Allantoinase (EC 3.5.2.5), encoded by k141_209_3.
- Allantoate + H2O + 2 H+ => CO2 + Ammonium + S-ureidoglycine in the cytosol. Allantoate amidinohydrolase, encoded by k141_121_17.
- H2O + S-ureidoglycine => Ammonium + (-)-Ureidoglycolate in the cytosol. Ureidoglycine aminohydrolase, encoded by k141_121_18.
- H2O + 2 H+ + (-)-Ureidoglycolate => CO2 + Glyoxylate + 2 Ammonium in the cytosol. Ureidoglycolate hydrolase (EC 3.5.1.116, 3.5.3.19), encoded by k141_209_9.
- ATP + CO2 + Ammonium <=> ADP + Carbamoyl phosphate + 2 H+ in the cytosol. Carbamate kinase (EC 2.7.2.2), encoded by k141_121_12 or k141_90_65.
- Cyanate + 3 H+ + Bicarbonate => 2 CO2 + Ammonium in the cytosol. Cyanate aminohydrolase (EC 4.2.1.104), no gene assigned.
- CO2 + H2O <=> Carbonic acid in the cytosol. Carboxylic acid dissociation, encoded by k141_264_11.
- H+ + NADH + 2 Nitric oxide => H2O + Nitrous oxide + NAD+ in the cytosol. NADH:flavorubredoxin oxidoreductase (EC 1.7.1.14), encoded by k141_62_49 and k141_62_50.
- Nitrate [periplasm] + Ubiquinol-8 [cytosol] => H2O [periplasm] + Nitrite [periplasm] + Ubiquinone-8 [cytosol]. Nitrate reductase (Ubiquinol-8), encoded by (k141_109_11 and k141_109_12 and k141_109_15) or (k141_109_11 and k141_109_12 and k141_109_13 and k141_109_14 and k141_109_15).
- 2 H+ [periplasm] + Nitrite [periplasm] + 3 Ubiquinol-8 [cytosol] => 2 H2O [periplasm] + Ammonium [periplasm] + 3 Ubiquinone-8 [cytosol]. Nitrite Reductase (Ubiquinole-8, periplasm), encoded by (k141_49_131 and k141_49_132 and k141_49_134) or (k141_49_131 and k141_49_132 and k141_49_133 and k141_49_134).
- 2 H+ [periplasm] + 3 Menaquinol 8 [cytosol] + Nitrite [periplasm] => 2 H2O [periplasm] + 3 Menaquinone 8 [cytosol] + Ammonium [periplasm]. Nitrite Reductase (Menaquinole-8, periplasm), encoded by (k141_49_131 and k141_49_132 and k141_49_134) or (k141_49_131 and k141_49_132 and k141_49_133 and k141_49_134).
- Menaquinol 8 [cytosol] + Nitrate [periplasm] => H2O [periplasm] + Menaquinone 8 [cytosol] + Nitrite [periplasm]. Nitrate reductase (Menaquinol-8) (periplasm) (EC 1.7.99.4), encoded by (k141_109_11 and k141_109_12 and k141_109_15) or (k141_109_11 and k141_109_12 and k141_109_15 and k141_109_16).
- NADH + 2 Nitric oxide + 2 O2 => H+ + NAD+ + 2 Nitrate in the cytosol. Nitric oxide dioxygenase (EC 1.14.12.17), encoded by k141_285_33.
- 2 Reduced ferredoxin + 2 H+ + Nitrate => 2 Oxidized ferredoxin + H2O + Nitrite in the cytosol. Ferredoxin-nitrate reductase (EC 1.7.7.2), encoded by k141_177_4.
- 5 H+ + 3 NADPH + Nitrite => 2 H2O + 3 NADP+ + Ammonium in the cytosol. Nitrite Reductase (NADPH) (EC 1.7.1.4), encoded by k141_184_28.
- 4 H+ + 3 NADH + Nitrite => H2O + 3 NAD+ + Ammonium hydroxide in the cytosol. Nitrite reductase (NADH), encoded by k141_184_28.
- 4 H+ + 3 NADPH + Nitrite => H2O + 3 NADP+ + Ammonium hydroxide in the cytosol. Nitrite reductase (NADPH) (EC 1.7.1.4), encoded by k141_184_28.
- H+ + NADH + Nitrate => H2O + NAD+ + Nitrite in the cytosol. Nitrate reductase (NADH) (EC 1.7.1.1, 1.7.1.2), encoded by k141_149_24 or k141_62_111.
- 2 Ferrocytochrome C [cytosol] + 4 H+ [cytosol] + Nitrate [cytosol] => 2 Ferricytochrome c [cytosol] + H2O [cytosol] + 2 H+ [periplasm] + Nitrite [cytosol]. Nitrate reductase (Cytochrome c) periplasmic, encoded by (k141_45_10 and k141_45_11) or (k141_45_10 and k141_45_11 and k141_45_8).
- NADPH + 2 Nitric oxide + 2 O2 => H+ + NADP+ + 2 Nitrate in the cytosol. Nitric oxide dioxygenase (EC 1.14.12.17), encoded by k141_285_33.
- H2O + O2 + Tyramine => 4-Hydroxyphenylacetaldehyde + Hydrogen peroxide + Ammonium in the periplasm. Tyramine:oxygen oxidoreductase(deaminating)(flavin-containing) (periplasm) (EC 1.4.3.21, 1.4.3.22, 1.4.3.4, 1.4.9.2, 1.4.99.4), no gene assigned.
- ATP + Bicarbonate + Urea <=> ADP + Allophanate + H+ + Phosphate in the cytosol. Urea carboxylase (EC 6.3.4.6), encoded by k141_268_57.
- Allophanate + H2O + 3 H+ => 2 CO2 + 2 Ammonium in the cytosol. Allophanate hydrolase (EC 3.5.1.54), encoded by k141_268_56 or k141_268_57 or (k141_268_56 and k141_268_57).
- L-Glutamate + H2O + NAD+ <=> 2-Oxoglutarate + 2 H+ + NADH + Ammonia in the cytosol. Glutamate dehydrogenase (NAD) (EC 1.4.1.2, 1.4.1.3, 1.4.1.4), encoded by k141_113_70.
- 2-Oxoglutarate + 2 Reduced ferredoxin + L-Glutamine + 2 H+ => 2 Oxidized ferredoxin + 2 L-Glutamate in the cytosol. L-glutamate ferredoxin oxidoreductase (EC 1.4.7.1), encoded by k141_73_11.